Omega-6 fatty acid metabolism in an organism or community that the file does not name
Subsystem of RECON4_modified (SysBioChalmers/EnzymeConstrained_humanModels), a genome-scale metabolic model of an organism or community that the file does not name. It holds 61 reactions and 39 genes.

reaction | equation | compartment | EC | gene rule | PMID
HMR_2368: Linoleoyl Coenzyme A, Ferrocytochrome B5:Oxygen Oxidoreductase (6, 7 Cis-Dehydrogenating) | H+ + linoleoyl-CoA + NADPH + O2 -> gamma-linolenoyl-CoA + 2 H2O + NADP+ | cytosol | 1.14.19.3 | FADS2 or FADS1 or FADS3 | -
HMR_2371 | gamma-linolenoyl-CoA + malonyl-CoA -> 3-oxo-dihomo-gamma-linolenoyl-CoA + CO2 + CoA | cytosol | 2.3.1.199 | ELOVL5 or ELOVL1 or ELOVL4 or ELOVL3 or ELOVL7 or ELOVL6 or ELOVL2 | -
HMR_2374: HMR 2374 | 3-oxo-dihomo-gamma-linolenoyl-CoA + H+ + NADPH -> 3(S)-hydroxy-dihomo-gamma-linolenoyl-CoA + NADP+ | cytosol | - | - | -
HMR_2376: HMR 2376 | 3(S)-hydroxy-dihomo-gamma-linolenoyl-CoA -> H2O + trans-2-cis,cis,cis-8,11,14-eicosatetraenoyl-CoA | cytosol | - | - | -
HMR_2378 | H+ + NADPH + trans-2-cis,cis,cis-8,11,14-eicosatetraenoyl-CoA -> dihomo-gamma-linolenoyl-CoA + NADP+ | cytosol | 1.3.1.93 | TECR or TECRL | -
HMR_2380: HMR 2380 | dihomo-gamma-linolenoyl-CoA + H+ + NADPH + O2 -> arachidonyl-CoA + 2 H2O + NADP+ | cytosol | 1.14.19.- | FADS2 or FADS1 or FADS3 | -
HMR_2383 | arachidonyl-CoA + malonyl-CoA -> 3-oxo-docosa-7,10,13,16-all-cis-tetraenoyl-CoA + CO2 + CoA | cytosol | 2.3.1.199 | ELOVL5 or ELOVL1 or ELOVL4 or ELOVL3 or ELOVL7 or ELOVL6 or ELOVL2 | -
HMR_2387 | 3-oxo-docosa-7,10,13,16-all-cis-tetraenoyl-CoA + H+ + NADPH -> 3(S)-hydroxy-docosa-7,10,13,16-all-cis-tetraenoyl-CoA + NADP+ | cytosol | 1.1.1.330 | HSD17B12 | -
HMR_2389 | 3(S)-hydroxy-docosa-7,10,13,16-all-cis-tetraenoyl-CoA -> (2E,7Z,10Z,13Z,16Z)-docosapentaenoyl-CoA + H2O | cytosol | 4.2.1.134 | HACD3 or HIGD2A or HACD1 or HACD4 or HACD2 | -
HMR_2391: HMR 2391 | (2E,7Z,10Z,13Z,16Z)-docosapentaenoyl-CoA + H+ + NADPH -> (7Z,10Z,13Z,16Z)-docosatetraenoyl-CoA + NADP+ | cytosol | - | - | -
HMR_2393: HMR 2393 | (7Z,10Z,13Z,16Z)-docosatetraenoyl-CoA + H+ + NADPH + O2 -> (4Z,7Z,10Z,13Z,16Z)-docosapentaenoyl-CoA + 2 H2O + NADP+ | cytosol | - | - | -
HMR_2395: Very-Long-Chain 3-Oxoacyl Coenzyme A Synthase | (7Z,10Z,13Z,16Z)-docosatetraenoyl-CoA + malonyl-CoA -> 3-oxo-tetracosa-9,12,15,18-all-cis-tetraenoyl-CoA + CO2 + CoA | cytosol | 2.3.1.199 | ELOVL5 or ELOVL1 or ELOVL4 or ELOVL3 or ELOVL7 or ELOVL6 or ELOVL2 | -
HMR_2397 | 3-oxo-tetracosa-9,12,15,18-all-cis-tetraenoyl-CoA + H+ + NADPH -> 3(S)-hydroxy-tetracosa-12,15,18,21-all-cis-tetraenoyl-CoA + NADP+ | cytosol | 1.1.1.330 | HSD17B12 | -
HMR_2399 | 3(S)-hydroxy-tetracosa-12,15,18,21-all-cis-tetraenoyl-CoA -> 2-trans-9,12,15,18-all-cis-tetracosapentaenoyl-CoA + H2O | cytosol | 4.2.1.134 | HACD3 or HIGD2A or HACD1 or HACD4 or HACD2 | -
HMR_2401 | 2-trans-9,12,15,18-all-cis-tetracosapentaenoyl-CoA + H+ + NADPH -> (9Z,12Z,15Z,18Z)-tetracosatetraenoyl-CoA + NADP+ | cytosol | 1.3.1.93 | TECR or TECRL | -
HMR_2403: HMR 2403 | (9Z,12Z,15Z,18Z)-tetracosatetraenoyl-CoA + H+ + NADPH + O2 -> (6Z,9Z,12Z,15Z,18Z)-tetracosapentaenoyl-CoA + 2 H2O + NADP+ | cytosol | - | - | -
HMR_2415 | dihomo-gamma-linolenoyl-CoA + malonyl-CoA -> 3-oxo-docosa-cis,cis,cis-10,13,16-trienoyl-CoA + CO2 + CoA | cytosol | 2.3.1.199 | ELOVL5 or ELOVL1 or ELOVL4 or ELOVL3 or ELOVL7 or ELOVL6 or ELOVL2 | -
HMR_2417 | 3-oxo-docosa-cis,cis,cis-10,13,16-trienoyl-CoA + H+ + NADPH -> 3(S)-hydroxy-10,13,16-all-cis-docosatrienoyl-CoA + NADP+ | cytosol | 1.1.1.330 | HSD17B12 | -
HMR_2419 | 3(S)-hydroxy-10,13,16-all-cis-docosatrienoyl-CoA -> H2O + trans,cis,cis,cis-2,10,13,16-docosatetraenoyl-CoA | cytosol | 4.2.1.134 | HACD3 or HIGD2A or HACD1 or HACD4 or HACD2 | -
HMR_2421 | H+ + NADPH + trans,cis,cis,cis-2,10,13,16-docosatetraenoyl-CoA -> 10,13,16-docosatrienoyl-CoA + NADP+ | cytosol | 1.3.1.93 | TECR or TECRL | -
HMR_2408 | (6Z,9Z,12Z,15Z,18Z)-tetracosapentaenoyl-CoA + O2 -> H2O2 + trans-2-all-cis-6,9,12,15,18-tetracosahexaenoyl-CoA | peroxisome | 1.3.3.6 | ACOX3 or ACOX1 | -
HMR_2409 | H2O + trans-2-all-cis-6,9,12,15,18-tetracosahexaenoyl-CoA -> 3(S)-hydroxy-tetracosa-6,9,12,15,18-all-cis-pentaenoyl-CoA | peroxisome | 4.2.1.17 | EHHADH | -
HMR_2410 | 3(S)-hydroxy-tetracosa-6,9,12,15,18-all-cis-pentaenoyl-CoA + NAD+ -> 3-oxo-all-cis-6,9,12,15,18-tetracosapentaenoyl-CoA + H+ + NADH | peroxisome | 1.1.1.35, 1.1.1.211 | EHHADH or HSD17B4 | -
HMR_2411 | 3-oxo-all-cis-6,9,12,15,18-tetracosapentaenoyl-CoA + CoA -> (4Z,7Z,10Z,13Z,16Z)-docosapentaenoyl-CoA + acetyl-CoA | peroxisome | 2.3.1.16 | ACAA1 or MYO5B | -
HMR_3469 | (4Z,7Z,10Z)-hexadecatrienoyl-CoA + acetyl-CoA <-> 3-oxo-(6Z,9Z,12Z)-octadecatrienoyl-CoA + CoA | peroxisome | 2.3.1.16 | ACAA1 or MYO5B | -
HMR_3468 | 3(S)-hydroxy-(6Z,9Z,12Z)-octadecatrienoyl-CoA + NAD+ <-> 3-oxo-(6Z,9Z,12Z)-octadecatrienoyl-CoA + H+ + NADH | peroxisome | 1.1.1.35, 1.1.1.211 | EHHADH or HSD17B4 | -
HMR_2423 | linoleoyl-CoA + malonyl-CoA -> 3-oxoeicosa-cis,cis-11,14-dienoyl-CoA + CO2 + CoA | cytosol | 2.3.1.199 | ELOVL5 or ELOVL1 or ELOVL4 or ELOVL3 or ELOVL7 or ELOVL6 or ELOVL2 | -
HMR_2426 | 3-oxoeicosa-cis,cis-11,14-dienoyl-CoA + H+ + NADPH -> (3S)-hydroxy-eicosa-cis,cis-11,14-dienoyl-CoA + NADP+ | cytosol | 1.1.1.330 | HSD17B12 | -
HMR_2428 | (3S)-hydroxy-eicosa-cis,cis-11,14-dienoyl-CoA -> H2O + trans,cis,cis-2,11,14-eicosatrienoyl-CoA | cytosol | 4.2.1.134 | HACD3 or HIGD2A or HACD1 or HACD4 or HACD2 | -
HMR_2430 | H+ + NADPH + trans,cis,cis-2,11,14-eicosatrienoyl-CoA -> (11Z,14Z)-eicosadienoyl-CoA + NADP+ | cytosol | 1.3.1.93 | TECR or TECRL | -
HMR_2433: Very-Long-Chain 3-Oxoacyl Coenzyme A Synthase | (11Z,14Z)-eicosadienoyl-CoA + malonyl-CoA -> 3-oxodocasa-cis,cis-13,16-dienoyl-CoA + CO2 + CoA | cytosol | 2.3.1.199 | ELOVL5 or ELOVL1 or ELOVL4 or ELOVL3 or ELOVL7 or ELOVL6 or ELOVL2 | -
HMR_2434: Very-Long-Chain 3-Oxoacyl Coenzyme A Reductase | 3-oxodocasa-cis,cis-13,16-dienoyl-CoA + H+ + NADPH -> (3S)-hydroxy-docasa-cis,cis-13,16-dienoyl-CoA + NADP+ | cytosol | 1.1.1.330 | HSD17B12 | -
HMR_2435: Very-Long-Chain (3R)-3-Hydroxyacyl Coenzyme A Dehydratase | (3S)-hydroxy-docasa-cis,cis-13,16-dienoyl-CoA -> H2O + trans,cis,cis-2,13,16-docasatrienoyl-CoA | cytosol | 4.2.1.134 | HACD3 or HIGD2A or HACD1 or HACD4 or HACD2 | -
HMR_2436: Very-Long-Chain Enoyl Coenzyme A Reductase | H+ + NADPH + trans,cis,cis-2,13,16-docasatrienoyl-CoA -> (13Z,16Z)-docosadienoyl-CoA + NADP+ | cytosol | 1.3.1.93 | TECR or TECRL | -
HMR_3444 | arachidonyl-CoA + FAD -> 2-trans-cis,cis,cis,cis-4,8,11,14-eicosapentaenoyl-CoA + FADH2 | mitochondria | 1.3.8.7, 1.3.8.8, 1.3.8.9, 1.3.99.- | ACADVL or ACADL or ACADM or ACAD9 | -
HMR_3445 | 2-trans-cis,cis,cis,cis-4,8,11,14-eicosapentaenoyl-CoA -> trans-3-cis-5,8,11,14-eicosapentaenoyl-CoA | mitochondria | 5.3.3.8 | ECI1 or ECI2 | -
HMR_3446: 2, 4-Dienoyl Coenzyme A Reductase (NADPH) | 2-trans-cis,cis,cis,cis-4,8,11,14-eicosapentaenoyl-CoA + H+ + NADPH -> NADP+ + trans-3-cis-8,11,14-eicosatetraenoyl-CoA | mitochondria | 1.3.1.34 | DECR1 or DECR2 | -
HMR_3447: Dodecenoyl Coenzyme A Isomerase | trans-3-cis-8,11,14-eicosatetraenoyl-CoA -> trans-2-cis,cis,cis-8,11,14-eicosatetraenoyl-CoA | mitochondria | 5.3.3.8, 5.3.3.- | ECH1 or ECI1 or ECI2 | -
HMR_3449: Enoyl Coenzyme A Hydratase | H2O + trans-2-cis,cis,cis-8,11,14-eicosatetraenoyl-CoA -> 3(S)-hydroxy-dihomo-gamma-linolenoyl-CoA | mitochondria | 4.2.1.17 | HADHA or ECHS1 | -
HMR_3450: 3-Hydroxyacyl Coenzyme A Dehydrogenase | 3(S)-hydroxy-dihomo-gamma-linolenoyl-CoA + NAD+ -> 3-oxo-dihomo-gamma-linolenoyl-CoA + H+ + NADH | mitochondria | 1.1.1.35, 1.1.1.211 | HSD17B10 or HADHA or HADH | -
HMR_3451: Acetyl Coenzyme A C-Acyltransferase | 3-oxo-dihomo-gamma-linolenoyl-CoA + CoA -> acetyl-CoA + gamma-linolenoyl-CoA | mitochondria | 2.3.1.16, 1.1.1.211 | HADHA or HADHB or ACAA2 | -
HMR_3455: Acetyl Coenzyme A C-Acyltransferase | (4Z,7Z,10Z)-hexadecatrienoyl-CoA + acetyl-CoA <-> 3-oxo-(6Z,9Z,12Z)-octadecatrienoyl-CoA + CoA | mitochondria | 2.3.1.16, 1.1.1.211 | HADHA or HADHB or ACAA2 | -
HMR_3454: 3-Hydroxyacyl Coenzyme A Dehydrogenase | 3(S)-hydroxy-(6Z,9Z,12Z)-octadecatrienoyl-CoA + NAD+ <-> 3-oxo-(6Z,9Z,12Z)-octadecatrienoyl-CoA + H+ + NADH | mitochondria | 1.1.1.35, 1.1.1.211 | HSD17B10 or HADHA or HADH | -
HMR_3452: Medium-Chain Acyl Coenzyme A Dehydrogenase | FAD + gamma-linolenoyl-CoA -> (2E,6Z,9Z,12Z)-octadecatetraenoyl-CoA + FADH2 | mitochondria | 1.3.8.7, 1.3.8.8, 1.3.8.9, 1.3.99.- | ACADVL or ACADL or ACADM or ACAD9 | -
HMR_3453: Enoyl Coenzyme A Hydratase | (2E,6Z,9Z,12Z)-octadecatetraenoyl-CoA + H2O -> 3(S)-hydroxy-(6Z,9Z,12Z)-octadecatrienoyl-CoA | mitochondria | 4.2.1.17 | HADHA or ECHS1 | -
HMR_3448: Medium-Chain Acyl Coenzyme A Dehydrogenase | dihomo-gamma-linolenoyl-CoA + FAD -> FADH2 + trans-2-cis,cis,cis-8,11,14-eicosatetraenoyl-CoA | mitochondria | 1.3.8.7, 1.3.8.8, 1.3.8.9, 1.3.99.- | ACADVL or ACADL or ACADM or ACAD9 | -
HMR_3456: Medium-Chain Acyl Coenzyme A Dehydrogenase | (4Z,7Z,10Z)-hexadecatrienoyl-CoA + O2 -> (2E,4Z,7Z,10Z)-hexadecatetraenoyl-CoA + H2O2 | mitochondria | 1.3.8.7, 1.3.8.8, 1.3.8.9, 1.3.99.- | ACADVL or ACADL or ACADM or ACAD9 | -
HMR_3457: 2, 4-Dienoyl Coenzyme A Reductase (NADPH) | (2E,4Z,7Z,10Z)-hexadecatetraenoyl-CoA + H+ + NADPH <-> (3Z,7Z,10Z)-hexadecatrienoyl-CoA + NADP+ | mitochondria | 1.3.1.34 | DECR1 or DECR2 | -
HMR_3458 | (3Z,7Z,10Z)-hexadecatrienoyl-CoA -> trans,cis,cis-2,7,10-hexadecatrienoyl-CoA | mitochondria | 5.3.3.8 | ECI1 or ECI2 | -
HMR_3459 | arachidonyl-CoA + O2 -> 2-trans-cis,cis,cis,cis-4,8,11,14-eicosapentaenoyl-CoA + H2O2 | peroxisome | 1.3.3.6 | ACOX3 or ACOX1 | -
HMR_3460 | 2-trans-cis,cis,cis,cis-4,8,11,14-eicosapentaenoyl-CoA -> trans-3-cis-5,8,11,14-eicosapentaenoyl-CoA | peroxisome | 5.3.3.8 | EHHADH or ECI1 or ECI2 | -
HMR_3461 | 2-trans-cis,cis,cis,cis-4,8,11,14-eicosapentaenoyl-CoA + H+ + NADPH -> NADP+ + trans-3-cis-8,11,14-eicosatetraenoyl-CoA | peroxisome | 1.3.1.34 | DECR1 or DECR2 | -
HMR_3462 | trans-3-cis-8,11,14-eicosatetraenoyl-CoA -> trans-2-cis,cis,cis-8,11,14-eicosatetraenoyl-CoA | peroxisome | 5.3.3.8 | EHHADH or ECI1 or ECI2 | -
HMR_3463 | H2O + trans-2-cis,cis,cis-8,11,14-eicosatetraenoyl-CoA -> 3(S)-hydroxy-dihomo-gamma-linolenoyl-CoA | peroxisome | 4.2.1.17 | EHHADH | -
HMR_3464 | 3(S)-hydroxy-dihomo-gamma-linolenoyl-CoA + NAD+ -> 3-oxo-dihomo-gamma-linolenoyl-CoA + H+ + NADH | peroxisome | 1.1.1.35, 1.1.1.211 | EHHADH or HSD17B4 | -
HMR_3465 | 3-oxo-dihomo-gamma-linolenoyl-CoA + CoA -> acetyl-CoA + gamma-linolenoyl-CoA | peroxisome | 2.3.1.16 | ACAA1 or MYO5B | -
HMR_3466 | gamma-linolenoyl-CoA + O2 -> (2E,6Z,9Z,12Z)-octadecatetraenoyl-CoA + H2O2 | peroxisome | 1.3.3.6 | ACOX3 or ACOX1 | -
HMR_3467 | (2E,6Z,9Z,12Z)-octadecatetraenoyl-CoA + H2O -> 3(S)-hydroxy-(6Z,9Z,12Z)-octadecatrienoyl-CoA | peroxisome | 4.2.1.17 | EHHADH | -
HMR_3470 | (4Z,7Z,10Z)-hexadecatrienoyl-CoA + O2 -> (2E,4Z,7Z,10Z)-hexadecatetraenoyl-CoA + H2O2 | peroxisome | 1.3.3.6 | ACOX3 or ACOX1 | -
HMR_3471 | (2E,4Z,7Z,10Z)-hexadecatetraenoyl-CoA + H+ + NADPH <-> (3Z,7Z,10Z)-hexadecatrienoyl-CoA + NADP+ | peroxisome | 1.3.1.34 | DECR1 or DECR2 | -
HMR_3472 | (3Z,7Z,10Z)-hexadecatrienoyl-CoA -> trans,cis,cis-2,7,10-hexadecatrienoyl-CoA | peroxisome | 5.3.3.8 | EHHADH or ECI1 or ECI2 | -